Fructose and mannose metabolism in Catabacter hongkongensis (metagenomic species pangenome msp_1397c)
Subsystem of Gut microbiome atlas model msp_1397c, a genome-scale metabolic model of Catabacter hongkongensis (metagenomic species pangenome msp_1397c). It holds 11 reactions.
The model file names no subsystems; reactions are grouped by the subsystem or pathway that their identifiers have in BiGG, VMH, KEGG or MetaCyc, so a group may be only a fragment of its pathway.

1. D-Glucitol:NAD+ 2-oxidoreductase (rxn00634), EC 1.1.1.14, 1.1.1.15
   NAD + Sorbitol <-> NADH + H+ + D-Fructose  (cytosol)

2. L-Rhamnose ketol-isomerase (rxn01761), EC 5.3.1.14
   L-Rhamnose <-> L-Rhamnulose  (cytosol)

3. ATP:L-rhamnulose 1-phosphotransferase (rxn02161), EC 2.7.1.5
   ATP + L-Rhamnulose <-> ADP + L-Rhamnulose 1-phosphate  (cytosol)

4. D-Fructose 1-phosphate D-glyceraldehyde-3-phosphate-lyase (rxn01870), EC 4.1.2.13
   D-fructose-1-phosphate -> Glycerone-phosphate + D-Glyceraldehyde  (cytosol)

5. L-Fuculose-1-phosphate lactaldehyde-lyase (rxn01620), EC 4.1.2.17
   L-Fuculose1-phosphate <-> Glycerone-phosphate + L-Lactaldehyde  (cytosol)

6. ATP:D-glyceraldehyde 3-phosphotransferase (rxn00780), EC 2.7.1.28
   ATP + D-Glyceraldehyde -> ADP + Glyceraldehyde3-phosphate  (cytosol)

7. D-Sorbitol:(acceptor) 1-oxidoreductase (rxn02092), EC 1.1.99.21
   FAD + Sorbitol <-> L-Sorbose + FADH2  (cytosol)

8. L-Fucose ketol-isomerase (rxn02263), EC 5.3.1.25
   L-Fucose <-> L-Fuculose  (cytosol)

9. ATP:L-fuculose 1-phosphotransferase (rxn02319), EC 2.7.1.51
   ATP + L-Fuculose -> ADP + L-Fuculose1-phosphate  (cytosol)

10. rxn02313, EC 1.1.1.-
   NADPH + H+ + L-Sorbose 1P -> NADP + Sorbitol 6-phosphate  (cytosol)

11. D-sorbitol-6-phosphate:NAD 2-oxidoreductase (rxn03886), EC 1.1.1.140
   NAD + Sorbitol 6-phosphate <-> NADH + H+ + D-fructose-6-phosphate  (cytosol)